AGORA2 Escherichia coli 536: Vitamin A metabolism
Organism: Escherichia coli 536
4 reactions and 17 genes.

1. Retinol Dehydrogenase (All-Trans) (RDH1), EC 1.1.1.1, 1.1.1.105
   NAD+ + All-trans-Retinol <-> H+ + NADH + All-trans-Retinal  (cytosol)
   Genes: ECP_RS03495 or WP_000737379.1 or WP_001288714.1 or ECP_RS23005 or WP_001298045.1 or ECP_RS20815 or WP_001058802.1 or WP_000234744.1 or ECP_RS06540 or WP_000645215.1 or ECP_RS18805 or ECP_RS07535 or ECP_RS02005

2. Retinol Isomerase (11-Cis) (RETI1), EC 5.2.1.7
   All-trans-Retinol <-> 11-cis-retinol  (cytosol)
   Genes: WP_001216325.1

3. Long-Chain-Alcohol O-Fatty-Acyltransferase (HMR_6671), EC 2.3.1.75, 2.3.1.76, 2.3.1.135
   Palmitoyl-CoA (n-C16:0CoA) + 11-cis-retinol <-> 11-Cis-Retinyl-Palmitate + CoA  (cytosol)
   Genes: WP_000583009.1 or WP_000086708.1 or ECP_RS11905

4. Acyl-CoA:retinol O-acyltransferase (RTNLAT)
   Acyl coenzyme A + All-trans-Retinol <-> Retinyl Ester + CoA + H+  (cytosol)
   Genes: WP_000086708.1 or ECP_RS11905 or WP_000583009.1